1496.2126.PATRIC.KEGGprot.bhi (csbl/cdifficile_diet_interactions): Terpenoid backbone biosynthesis
Organism: an organism or community that the file does not name
14 reactions and 14 genes.
The model file names no subsystems; reactions are grouped by the subsystem or pathway that their identifiers have in BiGG, VMH, KEGG or MetaCyc, so a group may be only a fragment of its pathway.
Identifiers like cdf:CD630_35660 are KEGG genes, often of other species, which seem to stand in for this genome's matching genes.

1. Cdp-Me Kinase, EC 2.7.1.148
   4--cytidine5-diphospho-2-C-methyl-D-erythritol + ATP <-> 2-phospho-4--cytidine5-diphospho-2-C-methyl-D-erythritol + ADP + H+  (cytosol)
   Genes: cdf:CD630_35660

2. (E)-4-hydroxy-3-methylbut-2-en-1-yl-diphosphate:oxidized ferredoxin, EC 1.17.7.1
   2-C-methyl-D-erythritol2-4-cyclodiphosphate + 2 H+ + 2 Reducedferredoxin <-> H2O + 1-Hydroxy-2-methyl-2-butenyl 4-diphosphate + 2 Oxidizedferredoxin  (cytosol)
   Genes: cdf:CD630_21280

3. (E)-4-hydroxy-3-methylbut-2-en-1-yl diphosphate reductase, EC 1.17.1.2
   1-Hydroxy-2-methyl-2-butenyl 4-diphosphate + NADH + H+ -> DMAPP + H2O + NAD  (cytosol)
   Genes: tfr:BR63_04245 or cdf:CD630_18180 or sth:STH1670

4. Isopentenylpyrophosphate Isomerase, EC 5.3.3.2
   Isopentenyldiphosphate <-> DMAPP  (cytosol)
   Genes: mcol:MCOLE_v1c04920

5. (2E,6E)-farnesyl diphosphate synthetase, EC 2.5.1.1
   Isopentenyldiphosphate + DMAPP -> PPi + H+ + Geranyldiphosphate  (cytosol)
   Genes: cdf:CD630_12050

6. (2E,6E)-farnesyl diphosphate synthase, EC 2.5.1.10
   Geranyldiphosphate + Isopentenyldiphosphate -> PPi + H+ + Farnesyldiphosphate  (cytosol)
   Genes: cdf:CD630_12050

7. Heppp Synthase, EC 2.5.1.30
   Farnesyldiphosphate + 4 Isopentenyldiphosphate -> all-trans-Heptaprenyl diphosphate + 4 PPi + 4 H+  (cytosol)
   Genes: cdf:CD630_32720 or sth:STH903

8. Trans,Trans-Farnesyl-Diphosphate:Isopentenyl-Diphosphate Farnesyltranstransferase, EC 2.5.1.29
   Isopentenyldiphosphate + Farnesyldiphosphate -> Geranylgeranyl diphosphate + PPi + H+  (cytosol)
   Genes: cdf:CD630_12050

9. (E)-4-hydroxy-3-methylbut-2-en-1-yl diphosphate reductase, EC 1.17.1.2
   NADPH + H+ + 1-Hydroxy-2-methyl-2-butenyl 4-diphosphate -> Isopentenyldiphosphate + H2O + NADP  (cytosol)
   Genes: tfr:BR63_04245 or cdf:CD630_18180 or sth:STH1670

10. Di-Trans,Poly-Cis-Decaprenyl-Diphosphate:Isopentenyl-Diphosphate, EC 2.5.1.31
   trans,trans,cis-Geranylgeranyl diphosphate + 7 Isopentenyldiphosphate -> Bactoprenyl diphosphate + 7 PPi + 7 H+  (cytosol)
   Genes: cdf:CD630_27620 or cdf:CD630_21360

11. Isopentenyl Phosphate Kinase, EC 2.7.4.-, 2.7.4.26
   Isopentenyl phosphate + ATP + H+ <-> ADP + Isopentenyldiphosphate  (cytosol)

12. 1-Deoxy-D-xylulose-5-phosphate isomeroreductase, EC 1.1.1.267
   2-C-methyl-D-erythritol4-phosphate + NADP <-> NADPH + H+ + 1-deoxy-D-xylulose5-phosphate  (cytosol)
   Genes: psim:KR76_10670 or cdf:CD630_21300

13. 2-C-methyl-D-erythritol 2,4-cyclodiphosphate synthase, EC 4.6.1.12
   CMP + 2-C-methyl-D-erythritol2-4-cyclodiphosphate -> 2-phospho-4--cytidine5-diphospho-2-C-methyl-D-erythritol  (cytosol)
   Genes: cdf:CD630_00480

14. (R)-Mevalonate:NAD+ oxidoreductase (CoA-acetylating), EC 1.1.1.88
   Mevalonic acid + 2 NAD + CoA <-> 2 NADH + 2 H+ + HMG-CoA  (cytosol)

Genes: cdf:CD630_35660, tfr:BR63_04245, cdf:CD630_18180, sth:STH1670, cdf:CD630_27620, cdf:CD630_21360, cdf:CD630_32720, sth:STH903, cdf:CD630_21280, mcol:MCOLE_v1c04920, cdf:CD630_12050, psim:KR76_10670, cdf:CD630_21300, cdf:CD630_00480